Pathway: Biosynthesis of secondary metabolites - Planococcus shenhongbingii (part 2 of 2)
KEGG pathway pshe01110
Organism: Planococcus shenhongbingii (Prokaryotes > Bacteria > Bacilli > Planococcus)
The steps and any description are KEGG's general ones. This genome's genes are matched to them by orthology.
Only part of this genome's gene assignments is listed here.

Further reactions
* Acyl-carrier protein + Malonyl-CoA <=> Malonyl-[acyl-carrier protein]. Malonyl-CoA + Acyl-carrier protein <=> CoA + Malonyl-[acyl-carrier protein] (R01626, EC 2.3.1.39). Catalysed by [acyl-carrier-protein] S-malonyltransferase: fabD (QWY16_12880).
* Acetyl-CoA <=> Malonyl-CoA. ATP + Acetyl-CoA + HCO3- <=> ADP + Orthophosphate + Malonyl-CoA (R00742, EC 6.4.1.2). Catalysed by acetyl-CoA carboxylase, biotin carboxylase subunit: accC (QWY16_08575), QWY16_13200; acetyl-CoA carboxylase carboxyl transferase subunit alpha: accA (QWY16_07240); acetyl-CoA carboxylase carboxyl transferase subunit beta: accD (QWY16_07235); acetyl-CoA carboxylase biotin carboxyl carrier protein: accB (QWY16_08570), QWY16_13195.
* Acetaldehyde <=> Acetate. Acetaldehyde + NAD+ + H2O <=> Acetate + NADH + H+ (R00710, EC 1.2.1.3). Catalysed by aldehyde dehydrogenase (NAD+): QWY16_13645.
* Acetate <=> Acetyl-CoA. ATP + Acetate + CoA <=> AMP + Diphosphate + Acetyl-CoA (R00235, EC 6.2.1.1). Catalysed by acetyl-CoA synthetase: acsA (QWY16_06950), QWY16_07025, acsA (QWY16_09300).
* Propanoyl-CoA + Acetyl-CoA <=> 2-Methylacetoacetyl-CoA. Propanoyl-CoA + Acetyl-CoA <=> CoA + 2-Methylacetoacetyl-CoA (R00927, EC 2.3.1.16). Catalysed by acetyl-CoA acyltransferase: QWY16_02365, QWY16_06235.
* cis-beta-D-Glucosyl-2-hydroxycinnamate <=> cis-2-Hydroxycinnamate. cis-beta-D-Glucosyl-2-hydroxycinnamate + H2O <=> cis-2-Hydroxycinnamate + D-Glucose (R04998, EC 3.2.1.21). Catalysed by beta-glucosidase: QWY16_10495.
* Acetaldehyde <=> Acetate. Acetaldehyde + NADP+ + H2O <=> Acetate + NADPH + H+ (R00711, EC 1.2.1.-). Catalysed by aldehyde dehydrogenase: QWY16_16910.
* Malonyl-CoA <=> Dodecanoyl-[acyl-carrier protein]. Malonyl-CoA + Acetyl-CoA <=> Dodecanoyl-[acyl-carrier protein] (R11671). Catalysed by 3-oxoacyl-[acyl-carrier protein] reductase: QWY16_01960, QWY16_03200, QWY16_04610, QWY16_12595, fabG (QWY16_12875); enoyl-[acyl-carrier protein] reductase I: fabI (QWY16_13710); [acyl-carrier-protein] S-malonyltransferase: fabD.
* L-Aspartate <=> Oxaloacetate. L-Aspartate + 2-Oxoglutarate <=> Oxaloacetate + L-Glutamate (R00355, EC 2.6.1.1). Catalysed by aspartate aminotransferase: QWY16_11915.
* Oxaloacetate <=> Phosphoenolpyruvate. ATP + Oxaloacetate <=> ADP + Phosphoenolpyruvate + CO2 (R00341, EC 4.1.1.49). Catalysed by phosphoenolpyruvate carboxykinase (ATP): pckA (QWY16_06735).
* Pyruvate <=> Phosphoenolpyruvate. ATP + Pyruvate <=> ADP + Phosphoenolpyruvate (R00200, EC 2.7.1.40). Catalysed by pyruvate kinase: pyk (QWY16_07250).
* Pyruvate <=> Acetyl-CoA. Pyruvate + CoA + NAD+ <=> Acetyl-CoA + CO2 + NADH + H+ (R00209, EC 1.2.1.104). Catalysed by pyruvate dehydrogenase E1 component subunit alpha: pdhA (QWY16_13410); pyruvate dehydrogenase E1 component subunit beta: QWY16_13405; dihydrolipoyl dehydrogenase: lpdA; pyruvate dehydrogenase E2 component (dihydrolipoyllysine-residue acetyltransferase): QWY16_04785, QWY16_12310, QWY16_13400.
* L-Tyrosine <=> 3-(4-Hydroxyphenyl)pyruvate. L-Tyrosine + 2-Oxoglutarate <=> 3-(4-Hydroxyphenyl)pyruvate + L-Glutamate (R00734, EC 2.6.1.1, 2.6.1.9). Catalysed by aspartate aminotransferase: QWY16_11915; histidinol-phosphate aminotransferase: hisC.
* Dimethylallyl diphosphate <=> tRNA containing 6-isopentenyladenosine. Dimethylallyl diphosphate + tRNA adenine <=> Diphosphate + tRNA containing 6-isopentenyladenosine (R01122, EC 2.5.1.75). Catalysed by tRNA dimethylallyltransferase: miaA (QWY16_12520).
* Dimethylallyl diphosphate <=> 1-Hydroxy-2-methyl-2-butenyl 4-diphosphate. Dimethylallyl diphosphate + 2 Oxidized ferredoxin + H2O <=> 1-Hydroxy-2-methyl-2-butenyl 4-diphosphate + 2 Reduced ferredoxin + 2 H+ (R08210, EC 1.17.7.4). Catalysed by 4-hydroxy-3-methylbut-2-en-1-yl diphosphate reductase: QWY16_08355.
* Menaquinone <=> Menaquinol. Menaquinone + H+ + NADH <=> Menaquinol + NAD+ (R02964, EC 1.6.5.2). Catalysed by NAD(P)H dehydrogenase (quinone): QWY16_09310; NAD(P)H dehydrogenase (quinone): wrbA (QWY16_02195).
* Phylloquinol <=> Phylloquinone. Phylloquinone + NADH + H+ <=> Phylloquinol + NAD+ (R03816, EC 1.6.5.2). Catalysed by NAD(P)H dehydrogenase (quinone): QWY16_09310; NAD(P)H dehydrogenase (quinone): wrbA.
* L-Valine <=> 3-Methyl-2-oxobutanoic acid. L-Valine + H2O + NAD+ <=> 3-Methyl-2-oxobutanoic acid + Ammonia + NADH + H+ (R01434, EC 1.4.1.9). Catalysed by leucine dehydrogenase: QWY16_08660.
* L-Isoleucine <=> (S)-3-Methyl-2-oxopentanoic acid. L-Isoleucine + NAD+ + H2O <=> (S)-3-Methyl-2-oxopentanoic acid + Ammonia + NADH + H+ (R02196, EC 1.4.1.9). Catalysed by leucine dehydrogenase: QWY16_08660.
* 2-Oxoglutarate <=> Succinyl-CoA. 2-Oxoglutarate + CoA + NAD+ <=> Succinyl-CoA + CO2 + NADH + H+ (R08549, EC 1.2.1.105). Catalysed by 2-oxoglutarate dehydrogenase E1 component: QWY16_11485; dihydrolipoyl dehydrogenase: lpdA; 2-oxoglutarate dehydrogenase E2 component (dihydrolipoamide succinyltransferase): odhB (QWY16_11480).
* L-Glutamate <=> 2-Oxoglutarate. 2 L-Glutamate + NADP+ <=> L-Glutamine + 2-Oxoglutarate + NADPH + H+ (R00114, EC 1.4.1.13). Catalysed by glutamate synthase (NADPH) large chain: gltB (QWY16_17005); glutamate synthase (NADPH) small chain: QWY16_17000.
* L-Glutamate <=> L-Glutamyl 5-phosphate. ATP + L-Glutamate <=> ADP + L-Glutamyl 5-phosphate (R00239, EC 2.7.2.11). Catalysed by glutamate 5-kinase: proB (QWY16_18710).
* Uroporphyrinogen I <=> Coproporphyrinogen I. Uroporphyrinogen I <=> Coproporphyrinogen I + 4 CO2 (R04972, EC 4.1.1.37). Catalysed by uroporphyrinogen decarboxylase: hemE.
* Coproporphyrinogen III <=> Coproporphyrin III. Coproporphyrinogen III + 3 Oxygen <=> Coproporphyrin III + 3 Hydrogen peroxide (R04178, EC 1.3.3.15). Catalysed by protoporphyrinogen/coproporphyrinogen III oxidase: QWY16_01410, hemY.
* Heme <=> Heme O. Heme + H2O + trans,trans-Farnesyl diphosphate <=> Heme O + Diphosphate (R07411, EC 2.5.1.141). Catalysed by heme o synthase: cyoE (QWY16_13305).
* Heme O <=> Heme A. Heme O + H2O + 2 Acceptor <=> Heme A + 2 Reduced acceptor (R07412, EC 1.17.99.9). Catalysed by heme a synthase: QWY16_13310.
* Heme <=> 5-Oxo-delta-bilirubin. Heme + 5 Reduced acceptor + 4 Oxygen <=> 5-Oxo-delta-bilirubin + Fe2+ + Formaldehyde + 5 Acceptor + 4 H2O (R10468, EC 1.14.99.48). Catalysed by heme oxygenase (staphylobilin-producing): QWY16_02290.
* 3-Phospho-D-glycerate <=> 3-Phospho-D-glyceroyl phosphate. ATP + 3-Phospho-D-glycerate <=> ADP + 3-Phospho-D-glyceroyl phosphate (R01512, EC 2.7.2.3). Catalysed by phosphoglycerate kinase: QWY16_06135.
* 3-Phospho-D-glycerate <=> 3-Phosphonooxypyruvate. 3-Phospho-D-glycerate + NAD+ <=> 3-Phosphonooxypyruvate + NADH + H+ (R01513, EC 1.1.1.95). Catalysed by D-3-phosphoglycerate dehydrogenase / 2-oxoglutarate reductase: serA (QWY16_16445).
* L-Serine <=> Pyruvate. L-Serine <=> Pyruvate + Ammonia (R00220, EC 4.3.1.17, 4.3.1.19). Catalysed by L-serine dehydratase: sdaAA (QWY16_12900), sdaAB (QWY16_12905); threonine dehydratase: ilvA (QWY16_04510), ilvA (QWY16_17105).
* L-Serine <=> O-Phospho-L-serine. O-Phospho-L-serine + H2O <=> L-Serine + Orthophosphate (R00582, EC 3.1.3.3). Catalysed by phosphoserine phosphatase: QWY16_15605; phosphoserine phosphatase: QWY16_16440.
* L-Cystathionine <=> L-Cysteine. L-Cystathionine + H2O <=> L-Cysteine + Ammonia + 2-Oxobutanoate (R01001, EC 4.4.1.1). Catalysed by cystathionine gamma-lyase / homocysteine desulfhydrase: QWY16_15790.
* L-Cystathionine <=> L-Homocysteine. L-Cystathionine + H2O <=> L-Homocysteine + Ammonia + Pyruvate (R01286, EC 4.4.1.13). Catalysed by cysteine-S-conjugate beta-lyase: metC (QWY16_14275); cysteine-S-conjugate beta-lyase: QWY16_14740.
* L-Homocysteine <=> L-Methionine. 5-Methyltetrahydrofolate + L-Homocysteine <=> Tetrahydrofolate + L-Methionine (R00946, EC 2.1.1.13). Catalysed by 5-methyltetrahydrofolate--homocysteine methyltransferase: metH (QWY16_03060); methionine synthase / methylenetetrahydrofolate reductase (NADH): QWY16_03055.
* 2-(2'-Methylthio)ethylmalic acid <=> 3-(2'-Methylthio)ethylmalic acid (R08620, EC 4.2.1.170). Catalysed by 3-isopropylmalate/(R)-2-methylmalate dehydratase large subunit: leuC.
* 2-Oxo-5-methylthiopentanoic acid <=> Homomethionine. 2-Oxo-5-methylthiopentanoic acid + L-Amino acid <=> Homomethionine + 2-Oxo acid (R08622, EC 2.6.1.-). Catalysed by branched-chain amino acid aminotransferase: ilvE, QWY16_18735.
* L-Homocysteine <=> L-Methionine. S-Methyl-L-methionine + L-Homocysteine <=> 2 L-Methionine (R11063, EC 2.1.1.10). Catalysed by homocysteine S-methyltransferase: mmuM (QWY16_19105).
* D-Glycerate <=> 2-Phospho-D-glycerate. D-Glycerate + ATP <=> 2-Phospho-D-glycerate + ADP (R08572, EC 2.7.1.165). Catalysed by glycerate 2-kinase: QWY16_10725, QWY16_17745, QWY16_19055.
* 2-Phospho-D-glycerate <=> Phosphoenolpyruvate. 2-Phospho-D-glycerate <=> Phosphoenolpyruvate + H2O (R00658, EC 4.2.1.11). Catalysed by enolase 1/2/3: eno (QWY16_06150).
* 2-Phospho-D-glycerate <=> 3-Phospho-D-glycerate (R01518, EC 5.4.2.11, 5.4.2.12). Catalysed by 2,3-bisphosphoglycerate-dependent phosphoglycerate mutase: QWY16_00975, QWY16_16675; 2,3-bisphosphoglycerate-independent phosphoglycerate mutase: gpmI (QWY16_06145).
* Ammonia <=> L-Glutamine. L-Glutamine + H2O <=> L-Glutamate + Ammonia (R00256, EC 3.5.1.2, 6.3.5.5). Catalysed by glutaminase: QWY16_16215; carbamoyl-phosphate synthase large subunit: QWY16_00305, carB; carbamoyl-phosphate synthase small subunit: QWY16_00310, QWY16_13050; phosphoribosylformylglycinamidine synthase subunit PurQ / glutaminase: purQ (QWY16_05060).
* L-Proline <=> (S)-1-Pyrroline-5-carboxylate. L-Proline + NAD+ <=> (S)-1-Pyrroline-5-carboxylate + NADH + H+ (R01248, EC 1.5.1.2). Catalysed by pyrroline-5-carboxylate reductase: proC (QWY16_08750).
* L-Proline <=> (S)-1-Pyrroline-5-carboxylate. L-Proline + NADP+ <=> (S)-1-Pyrroline-5-carboxylate + NADPH + H+ (R01251, EC 1.5.1.2). Catalysed by pyrroline-5-carboxylate reductase: proC.
* L-Proline <=> (S)-1-Pyrroline-5-carboxylate. L-Proline + Quinone <=> (S)-1-Pyrroline-5-carboxylate + Hydroquinone (R01253, EC 1.5.5.2). Catalysed by proline dehydrogenase: QWY16_01530, QWY16_01560.
* ATP + Glycerol <=> ADP + sn-Glycerol 3-phosphate (R00847, EC 2.7.1.30). Catalysed by glycerol kinase: glpK (QWY16_14625).
* Links D-Glyceraldehyde and D-Glycerate. D-Glyceraldehyde + NAD+ + H2O <=> D-Glycerate + NADH + H+ (R01752, EC 1.2.1.3). Catalysed by aldehyde dehydrogenase (NAD+): QWY16_13645.
* CDP-diacylglycerol <=> Phosphatidylserine. CDP-diacylglycerol + L-Serine <=> CMP + Phosphatidylserine (R01800, EC 2.7.8.8). Catalysed by CDP-diacylglycerol---serine O-phosphatidyltransferase: pssA (QWY16_08115).
* Phosphatidylserine <=> Phosphatidylethanolamine. Phosphatidylserine <=> Phosphatidylethanolamine + CO2 (R02055, EC 4.1.1.65). Catalysed by phosphatidylserine decarboxylase: QWY16_08120.
* Phosphatidate <=> CDP-diacylglycerol. CTP + Phosphatidate <=> Diphosphate + CDP-diacylglycerol (R01799, EC 2.7.7.41). Catalysed by phosphatidate cytidylyltransferase: QWY16_12730.
* Phosphatidate <=> 1-Acyl-sn-glycerol 3-phosphate. Phosphatidate + CoA <=> 1-Acyl-sn-glycerol 3-phosphate + Acyl-CoA (R02241, EC 2.3.1.51). Catalysed by 1-acyl-sn-glycerol-3-phosphate acyltransferase: QWY16_11560, QWY16_12115.
* 1,2-Diacyl-sn-glycerol <=> Phosphatidate. ATP + 1,2-Diacyl-sn-glycerol <=> ADP + Phosphatidate (R02240, EC 2.7.1.107). Catalysed by diacylglycerol kinase (ATP): QWY16_05150.
* ADP <=> ATP. ATP + NDP <=> ADP + Nucleoside triphosphate (R00331, EC 2.7.4.6). Catalysed by nucleoside-diphosphate kinase: ndk (QWY16_12050).
* L-Ornithine <=> L-Glutamate 5-semialdehyde. L-Ornithine + 2-Oxoglutarate <=> L-Glutamate 5-semialdehyde + L-Glutamate (R00667, EC 2.6.1.13). Catalysed by ornithine--oxo-acid transaminase: QWY16_06515.
* L-Glutamate 5-semialdehyde <=> L-Glutamyl 5-phosphate. L-Glutamate 5-semialdehyde + Orthophosphate + NADP+ <=> L-Glutamyl 5-phosphate + NADPH + H+ (R03313, EC 1.2.1.41). Catalysed by glutamate-5-semialdehyde dehydrogenase: QWY16_18705.
* S-Adenosylmethioninamine + Putrescine <=> Spermidine. S-Adenosylmethioninamine + Putrescine <=> 5'-Methylthioadenosine + Spermidine (R01920, EC 2.5.1.16). Catalysed by spermidine synthase: speE (QWY16_15670), QWY16_18845.
* sn-Glycerol 3-phosphate <=> Glycerone phosphate. sn-Glycerol 3-phosphate + NAD+ <=> Glycerone phosphate + NADH + H+ (R00842, EC 1.1.1.94). Catalysed by glycerol-3-phosphate dehydrogenase (NAD(P)+): QWY16_12095.
* sn-Glycerol 3-phosphate <=> Glycerone phosphate. sn-Glycerol 3-phosphate + NADP+ <=> Glycerone phosphate + NADPH + H+ (R00844, EC 1.1.1.94). Catalysed by glycerol-3-phosphate dehydrogenase (NAD(P)+): QWY16_12095.
* sn-Glycerol 3-phosphate <=> Glycerone phosphate. sn-Glycerol 3-phosphate + FAD <=> Glycerone phosphate + FADH2 (R00848, EC 1.1.5.3). Catalysed by glycerol-3-phosphate dehydrogenase: QWY16_12530.
* sn-Glycerol 3-phosphate <=> 1-Acyl-sn-glycerol 3-phosphate. Acyl phosphate + sn-Glycerol 3-phosphate <=> 1-Acyl-sn-glycerol 3-phosphate + Orthophosphate (R12241, EC 2.3.1.275). Catalysed by acyl phosphate:glycerol-3-phosphate acyltransferase: plsY (QWY16_08880), QWY16_16105.
* D-Ribulose 5-phosphate <=> D-Xylulose 5-phosphate (R01529, EC 5.1.3.1). Catalysed by ribulose-phosphate 3-epimerase: rpe (QWY16_12930).
* 2-Polyprenyl-6-methoxy-1,4-benzoquinone <=> 2-Polyprenyl-3-methyl-6-methoxy-1,4-benzoquinone. 2-Polyprenyl-6-methoxy-1,4-benzoquinone + S-Adenosyl-L-methionine <=> 2-Polyprenyl-3-methyl-6-methoxy-1,4-benzoquinone + S-Adenosyl-L-homocysteine (R08774). Catalysed by demethylmenaquinone methyltransferase / 2-methoxy-6-polyprenyl-1,4-benzoquinol methylase: QWY16_12060.
* D-Fructose 6-phosphate <=> D-Fructose 1,6-bisphosphate. ATP + D-Fructose 6-phosphate <=> ADP + D-Fructose 1,6-bisphosphate (R00756, EC 2.7.1.11). Catalysed by 6-phosphofructokinase 1: pfkA (QWY16_07245).
* D-Fructose 1,6-bisphosphate <=> Glycerone phosphate + D-Glyceraldehyde 3-phosphate (R01068, EC 4.1.2.13). Catalysed by fructose-bisphosphate aldolase, class I: QWY16_04505; fructose-bisphosphate aldolase, class II: QWY16_15525, QWY16_19035.
* D-Glyceraldehyde 3-phosphate <=> Glycerone phosphate (R01015, EC 5.3.1.1). Catalysed by triosephosphate isomerase (TIM): tpiA (QWY16_06140).
* D-Glyceraldehyde 3-phosphate <=> 3-Phospho-D-glyceroyl phosphate. D-Glyceraldehyde 3-phosphate + Orthophosphate + NAD+ <=> 3-Phospho-D-glyceroyl phosphate + NADH + H+ (R01061, EC 1.2.1.12, 1.2.1.59). Catalysed by glyceraldehyde 3-phosphate dehydrogenase (phosphorylating): gap (QWY16_06130); glyceraldehyde-3-phosphate dehydrogenase (NAD(P)+) (phosphorylating): QWY16_07310.
* D-Glyceraldehyde 3-phosphate <=> 3-Phospho-D-glyceroyl phosphate. D-Glyceraldehyde 3-phosphate + Orthophosphate + NADP+ <=> 3-Phospho-D-glyceroyl phosphate + NADPH + H+ (R01063, EC 1.2.1.59). Catalysed by glyceraldehyde-3-phosphate dehydrogenase (NAD(P)+) (phosphorylating): QWY16_07310.
* D-Glyceraldehyde 3-phosphate + D-Fructose 6-phosphate <=> D-Erythrose 4-phosphate + D-Xylulose 5-phosphate. D-Fructose 6-phosphate + D-Glyceraldehyde 3-phosphate <=> D-Erythrose 4-phosphate + D-Xylulose 5-phosphate (R01067, EC 2.2.1.1). Catalysed by transketolase: tkt (QWY16_12430).
* D-Glyceraldehyde 3-phosphate + Sedoheptulose 7-phosphate <=> D-Xylulose 5-phosphate + D-Ribose 5-phosphate. Sedoheptulose 7-phosphate + D-Glyceraldehyde 3-phosphate <=> D-Ribose 5-phosphate + D-Xylulose 5-phosphate (R01641, EC 2.2.1.1). Catalysed by transketolase: tkt.
* D-Ribose 5-phosphate <=> 5-Phospho-alpha-D-ribose 1-diphosphate. ATP + D-Ribose 5-phosphate <=> AMP + 5-Phospho-alpha-D-ribose 1-diphosphate (R01049, EC 2.7.6.1). Catalysed by ribose-phosphate pyrophosphokinase: QWY16_00265, QWY16_17540.
* D-Ribose 5-phosphate <=> D-Ribulose 5-phosphate (R01056, EC 5.3.1.6). Catalysed by ribose 5-phosphate isomerase B: rpiB (QWY16_15470).
* D-Glyceraldehyde 3-phosphate + Sedoheptulose 7-phosphate <=> D-Erythrose 4-phosphate + D-Fructose 6-phosphate. Sedoheptulose 7-phosphate + D-Glyceraldehyde 3-phosphate <=> D-Erythrose 4-phosphate + D-Fructose 6-phosphate (R08575, EC 2.2.1.2). Catalysed by transaldolase: fsa (QWY16_15520).
* D-Fructose 6-phosphate <=> D-Fructose 1,6-bisphosphate. D-Fructose 1,6-bisphosphate + H2O <=> D-Fructose 6-phosphate + Orthophosphate (R00762, EC 3.1.3.11). Catalysed by fructose-1,6-bisphosphatase II: glpX (QWY16_15510); fructose-1,6-bisphosphatase III: QWY16_09795.
* L-2-Aminoadipate <=> 2-Oxoadipate. L-2-Aminoadipate + 2-Oxoglutarate <=> 2-Oxoadipate + L-Glutamate (R01939, EC 2.6.1.39). Catalysed by 2-aminoadipate transaminase: QWY16_04495, QWY16_09235.
* 2-Oxoadipate <=> Glutaryl-CoA. 2-Oxoadipate + CoA + NAD+ <=> Glutaryl-CoA + CO2 + NADH + H+ (R01933, EC 1.2.1.-). Catalysed by dihydrolipoyl dehydrogenase: lpdA; 2-oxoglutarate dehydrogenase E2 component (dihydrolipoamide succinyltransferase): odhB.
* Indole <=> L-Tryptophan. L-Serine + Indole <=> L-Tryptophan + H2O (R00674, EC 4.2.1.20). Catalysed by tryptophan synthase alpha chain: trpA; tryptophan synthase beta chain: trpB.
* S-Adenosyl-L-methionine <=> S-Adenosylmethioninamine. S-Adenosyl-L-methionine + H+ <=> S-Adenosylmethioninamine + CO2 (R00178, EC 4.1.1.50). Catalysed by S-adenosylmethionine decarboxylase: speD (QWY16_07315).
* 2,3,4,5-Tetrahydrodipicolinate <=> N-Acetyl-L-2-amino-6-oxopimelate. 2,3,4,5-Tetrahydrodipicolinate + Acetyl-CoA + H2O <=> N-Acetyl-L-2-amino-6-oxopimelate + CoA (R04364, EC 2.3.1.89). Catalysed by tetrahydrodipicolinate N-acetyltransferase: dapD (QWY16_13525).
* L-Arginine <=> Urea + L-Ornithine. L-Arginine + H2O <=> L-Ornithine + Urea (R00551, EC 3.5.3.1). Catalysed by arginase: rocF (QWY16_00925).
* L-Arginine <=> Agmatine. L-Arginine <=> Agmatine + CO2 (R00566, EC 4.1.1.19). Catalysed by arginine decarboxylase: QWY16_13385.
* Agmatine <=> Putrescine. Agmatine + H2O <=> Putrescine + Urea (R01157, EC 3.5.3.11). Catalysed by agmatinase: speB (QWY16_15665).
* Propanoyl-CoA <=> (S)-Methylmalonyl-CoA. ATP + Propanoyl-CoA + HCO3- <=> ADP + Orthophosphate + (S)-Methylmalonyl-CoA (R01859, EC 6.4.1.3). Catalysed by propionyl-CoA carboxylase beta subunit: QWY16_08725.
* Prephenate <=> 3-(4-Hydroxyphenyl)pyruvate. Prephenate + NAD+ <=> 3-(4-Hydroxyphenyl)pyruvate + CO2 + NADH + H+ (R01728, EC 1.3.1.12). Catalysed by prephenate dehydrogenase: QWY16_12030.
* Isocitrate <=> Oxalosuccinate. Isocitrate + NADP+ <=> Oxalosuccinate + NADPH + H+ (R01899, EC 1.1.1.42). Catalysed by isocitrate dehydrogenase: icd (QWY16_07265).
* Oxalosuccinate <=> 2-Oxoglutarate. Oxalosuccinate <=> 2-Oxoglutarate + CO2 (R00268, EC 1.1.1.42). Catalysed by isocitrate dehydrogenase: icd.
* (S)-Malate <=> Oxaloacetate. (S)-Malate + Quinone <=> Oxaloacetate + Hydroquinone (R00361, EC 1.1.5.4). Catalysed by malate dehydrogenase (quinone): QWY16_18985.
* (S)-Malate <=> Fumarate. (S)-Malate <=> Fumarate + H2O (R01082, EC 4.2.1.2). Catalysed by fumarate hydratase subunit alpha: QWY16_16495; fumarate hydratase subunit beta: QWY16_16490; fumarate hydratase, class II: fumC (QWY16_02135).
* D-Glucose 1-phosphate <=> alpha-D-Glucose 6-phosphate (R00959, EC 5.4.2.2). Catalysed by phosphoglucomutase: QWY16_05675.
* alpha-D-Glucose 6-phosphate <=> beta-D-Glucose 6-phosphate (R02739, EC 5.3.1.9). Catalysed by glucose-6-phosphate isomerase: QWY16_14090.
* beta-D-Glucose 6-phosphate <=> D-Glucono-1,5-lactone 6-phosphate. beta-D-Glucose 6-phosphate + NADP+ <=> D-Glucono-1,5-lactone 6-phosphate + NADPH + H+ (R02736, EC 1.1.1.363, 1.1.1.49). Catalysed by glucose-6-phosphate 1-dehydrogenase: zwf (QWY16_17595).
* 6-Phospho-D-gluconate <=> D-Ribulose 5-phosphate. 6-Phospho-D-gluconate + NADP+ <=> D-Ribulose 5-phosphate + CO2 + NADPH + H+ (R01528, EC 1.1.1.44). Catalysed by 6-phosphogluconate dehydrogenase: gndA (QWY16_17600), gnd (QWY16_18570).
* 6-Phospho-D-gluconate <=> D-Ribulose 5-phosphate. 6-Phospho-D-gluconate + NAD+ <=> D-Ribulose 5-phosphate + CO2 + NADH + H+ (R10221, EC 1.1.1.343). Catalysed by 6-phosphogluconate dehydrogenase: gndA, gnd.
* beta-D-Glucose 6-phosphate <=> D-Glucono-1,5-lactone 6-phosphate. beta-D-Glucose 6-phosphate + NAD+ <=> D-Glucono-1,5-lactone 6-phosphate + NADH + H+ (R10907, EC 1.1.1.363). Catalysed by glucose-6-phosphate 1-dehydrogenase: zwf.
* alpha-D-Glucose 6-phosphate <=> beta-D-Fructose 6-phosphate (R02740, EC 5.3.1.9). Catalysed by glucose-6-phosphate isomerase: QWY16_14090.
* alpha-D-Glucose 6-phosphate <=> D-Fructose 6-phosphate (R13199, EC 5.3.1.9). Catalysed by glucose-6-phosphate isomerase: QWY16_14090.
* D-Glucose 1-phosphate <=> D-Glucose 6-phosphate (R08639, EC 5.4.2.2). Catalysed by phosphoglucomutase: QWY16_05675.
* D-Glucose 6-phosphate <=> D-Glucose. ATP + D-Glucose <=> ADP + D-Glucose 6-phosphate (R00299, EC 2.7.1.2). Catalysed by glucokinase: QWY16_04950.
* D-Glucono-1,5-lactone <=> D-Gluconic acid. D-Glucono-1,5-lactone + H2O <=> D-Gluconic acid (R01519, EC 3.1.1.17). Catalysed by gluconolactonase: QWY16_10810.
* D-Gluconic acid <=> 6-Phospho-D-gluconate. ATP + D-Gluconic acid <=> ADP + 6-Phospho-D-gluconate (R01737, EC 2.7.1.12). Catalysed by gluconokinase: gntK (QWY16_18565).
* D-Glucose 6-phosphate <=> D-Fructose 6-phosphate (R00771, EC 5.3.1.9). Catalysed by glucose-6-phosphate isomerase: QWY16_14090.
* 1D-myo-Inositol 3-phosphate <=> myo-Inositol. 1D-myo-Inositol 3-phosphate + H2O <=> myo-Inositol + Orthophosphate (R01187, EC 3.1.3.25). Catalysed by myo-inositol-1(or 4)-monophosphatase: QWY16_13360.
* Starch <=> D-Glucose 1-phosphate. Starch + Orthophosphate <=> Amylose + D-Glucose 1-phosphate (R02111, EC 2.4.1.1). Catalysed by glycogen phosphorylase: QWY16_01605.
* alpha,alpha-Trehalose <=> D-Glucose. alpha,alpha-Trehalose + Orthophosphate <=> D-Glucose + beta-D-Glucose 1-phosphate (R02727, EC 2.4.1.64). Catalysed by alpha,alpha-trehalose phosphorylase: QWY16_04760.
* L-Homoserine <=> O-Succinyl-L-homoserine. Succinyl-CoA + L-Homoserine <=> CoA + O-Succinyl-L-homoserine (R01777, EC 2.3.1.46). Catalysed by homoserine O-acetyltransferase/O-succinyltransferase: QWY16_16095.
* O-Succinyl-L-homoserine <=> Succinate + L-Cystathionine. O-Succinyl-L-homoserine + L-Cysteine <=> L-Cystathionine + Succinate (R03260, EC 2.5.1.48). Catalysed by cystathionine gamma-synthase: QWY16_13950, QWY16_14270.
* Succinate <=> Succinyl-CoA. ATP + Succinate + CoA <=> ADP + Orthophosphate + Succinyl-CoA (R00405, EC 6.2.1.5). Catalysed by succinyl-CoA synthetase alpha subunit: sucD (QWY16_12795); succinyl-CoA synthetase beta subunit: sucC (QWY16_12800).
* Succinate <=> Fumarate. Quinone + Succinate <=> Hydroquinone + Fumarate (R02164, EC 1.3.5.1). Catalysed by succinate dehydrogenase flavoprotein subunit: sdhA (QWY16_07495); succinate dehydrogenase iron-sulfur subunit: sdhB (QWY16_07500).
* Succinate <=> Succinyl-CoA. Succinyl-CoA + Acetate <=> Acetyl-CoA + Succinate (R10343, EC 2.8.3.18). Catalysed by succinyl-CoA:acetate CoA-transferase: QWY16_17190, QWY16_17200.
* L-Threonine <=> Glycine. L-Threonine <=> Glycine + Acetaldehyde (R00751, EC 4.1.2.48). Catalysed by threonine aldolase: QWY16_01485.
* L-Threonine <=> 2-Oxobutanoate. L-Threonine <=> 2-Oxobutanoate + Ammonia (R00996, EC 4.3.1.19). Catalysed by threonine dehydratase: ilvA.
* Penicillin <=> 6-Aminopenicillanate. Penicillin + H2O <=> Carboxylate + 6-Aminopenicillanate (R02170, EC 3.5.1.11). Catalysed by penicillin G amidase: QWY16_02470.
* Fe-coproporphyrin III <=> Coproporphyrin III. Fe-coproporphyrin III + 2 H+ <=> Coproporphyrin III + Fe2+ (R11329, EC 4.99.1.9). Catalysed by protoporphyrin/coproporphyrin ferrochelatase: hemH.
* Aminofructose 6-phosphate <=> Iminoerythrose 4-phosphate. Aminofructose 6-phosphate + D-Ribose 5-phosphate <=> Iminoerythrose 4-phosphate + Sedoheptulose 7-phosphate (R06590, EC 2.2.1.1). Catalysed by transketolase: tkt.
* 4,4'-Diaponeurosporene <=> 4,4'-Diaponeurosporenic acid. 4,4'-Diaponeurosporene + 3 Reduced acceptor + 3 Oxygen <=> 4,4'-Diaponeurosporenic acid + 3 Acceptor + 4 H2O (R07654). Catalysed by diapolycopene oxygenase: crtI (QWY16_03925), QWY16_09210.
* 4,4'-Diapolycopene <=> 4,4'-Diapolycopenedial. 4,4'-Diapolycopene + 4 Reduced acceptor + 4 Oxygen <=> 4,4'-Diapolycopenedial + 4 Acceptor + 6 H2O (R09671, EC 1.14.99.44). Catalysed by diapolycopene oxygenase: crtI, QWY16_09210.
* AMP <=> ADP. ATP + AMP <=> 2 ADP (R00127, EC 2.7.4.3). Catalysed by adenylate kinase: QWY16_00780.
* IMP <=> 1-(5'-Phosphoribosyl)-5-formamido-4-imidazolecarboxamide. IMP + H2O <=> 1-(5'-Phosphoribosyl)-5-formamido-4-imidazolecarboxamide (R01127, EC 3.5.4.10). Catalysed by phosphoribosylaminoimidazolecarboxamide formyltransferase / IMP cyclohydrolase: purH (QWY16_05085).
* IMP <=> Xanthosine 5'-phosphate. IMP + NAD+ + H2O <=> Xanthosine 5'-phosphate + NADH + H+ (R01130, EC 1.1.1.205). Catalysed by IMP dehydrogenase: guaB (QWY16_00055).
* Xanthosine 5'-phosphate <=> Xanthine. Xanthosine 5'-phosphate + Diphosphate <=> Xanthine + 5-Phospho-alpha-D-ribose 1-diphosphate (R02142, EC 2.4.2.22, 2.4.2.8). Catalysed by hypoxanthine phosphoribosyltransferase: hpt (QWY16_00335); xanthine phosphoribosyltransferase: QWY16_01535.
* Xanthosine <=> Xanthine. Xanthosine + Orthophosphate <=> Xanthine + alpha-D-Ribose 1-phosphate (R02297, EC 2.4.2.1). Catalysed by purine-nucleoside phosphorylase: deoD (QWY16_11525), deoD (QWY16_19145).
* L-Asparagine <=> L-Aspartate. L-Asparagine + H2O <=> L-Aspartate + Ammonia (R00485, EC 3.5.1.1). Catalysed by L-asparaginase: QWY16_12130.
* Ethanol <=> Acetaldehyde. Ethanol + NAD+ <=> Acetaldehyde + NADH + H+ (R00754, EC 1.1.1.1). Catalysed by alcohol dehydrogenase: QWY16_04450; S-(hydroxymethyl)glutathione dehydrogenase / alcohol dehydrogenase: QWY16_15955; alcohol dehydrogenase, propanol-preferring: QWY16_04450, QWY16_19140.
* 5-Phosphoribosylamine <=> 5-Phospho-alpha-D-ribose 1-diphosphate. 5-Phosphoribosylamine + Diphosphate + L-Glutamate <=> L-Glutamine + 5-Phospho-alpha-D-ribose 1-diphosphate + H2O (R01072, EC 2.4.2.14). Catalysed by amidophosphoribosyltransferase: purF (QWY16_05070).
* L-Leucine <=> 4-Methyl-2-oxopentanoate. L-Leucine + H2O + NAD+ <=> 4-Methyl-2-oxopentanoate + Ammonia + NADH + H+ (R01088, EC 1.4.1.9). Catalysed by leucine dehydrogenase: QWY16_08660.
* L-Leucine <=> 4-Methyl-2-oxopentanoate. L-Leucine + 2-Oxoglutarate <=> 4-Methyl-2-oxopentanoate + L-Glutamate (R01090, EC 2.6.1.42). Catalysed by branched-chain amino acid aminotransferase: ilvE, QWY16_18735.
* Butanoyl-CoA <=> Crotonoyl-CoA. Butanoyl-CoA + FAD <=> FADH2 + Crotonoyl-CoA (R01175, EC 1.3.8.1, 1.3.8.7). Catalysed by butyryl-CoA dehydrogenase: QWY16_15560; acyl-CoA dehydrogenase: QWY16_02375, QWY16_05700, QWY16_16455.
* alpha-D-Glucose <=> beta-D-Glucose (R01602, EC 5.1.3.3). Catalysed by aldose 1-epimerase: QWY16_03065, QWY16_09605.
* beta-D-Glucose <=> beta-D-Glucose 6-phosphate. ATP + beta-D-Glucose <=> ADP + beta-D-Glucose 6-phosphate (R01600, EC 2.7.1.2). Catalysed by glucokinase: QWY16_04950.
* Apo-[acyl-carrier protein] <=> Acyl-carrier protein. CoA + Apo-[acyl-carrier protein] <=> Adenosine 3',5'-bisphosphate + Acyl-carrier protein (R01625, EC 2.7.8.7). Catalysed by holo-[acyl-carrier protein] synthase: acpS (QWY16_02705).
* alpha-D-Glucose <=> alpha-D-Glucose 6-phosphate. ATP + alpha-D-Glucose <=> ADP + alpha-D-Glucose 6-phosphate (R01786, EC 2.7.1.2). Catalysed by glucokinase: QWY16_04950.
* (S)-2,3,4,5-Tetrahydropyridine-2-carboxylate <=> L-2-Aminoadipate 6-semialdehyde. (S)-2,3,4,5-Tetrahydropyridine-2-carboxylate + H2O <=> L-2-Aminoadipate 6-semialdehyde (R02317, EC 1.4.1.18). Catalysed by lysine 6-dehydrogenase: QWY16_15980.
* Prunasin <=> Mandelonitrile. Prunasin + H2O <=> Mandelonitrile + D-Glucose (R02558, EC 3.2.1.21). Catalysed by beta-glucosidase: QWY16_10495.
* N6-Acetyl-LL-2,6-diaminoheptanedioate <=> LL-2,6-Diaminoheptanedioate. N6-Acetyl-LL-2,6-diaminoheptanedioate + H2O <=> Acetate + LL-2,6-Diaminoheptanedioate (R02733, EC 3.5.1.47). Catalysed by N-acetyldiaminopimelate deacetylase: QWY16_13520.
* Prunasin <=> Amygdalin. Prunasin + D-Glucose <=> Amygdalin + H2O (R02985, EC 3.2.1.21). Catalysed by beta-glucosidase: QWY16_10495.
* (S)-3-Hydroxybutanoyl-CoA <=> Crotonoyl-CoA. (S)-3-Hydroxybutanoyl-CoA <=> Crotonoyl-CoA + H2O (R03026, EC 4.2.1.150). Catalysed by short-chain-enoyl-CoA hydratase: QWY16_05940.
* (S)-2-Methylbutanoyl-CoA <=> 2-Methylbut-2-enoyl-CoA. (S)-2-Methylbutanoyl-CoA + Acceptor <=> 2-Methylbut-2-enoyl-CoA + Reduced acceptor (R03172, EC 1.3.8.1, 1.3.8.7). Catalysed by butyryl-CoA dehydrogenase: QWY16_15560; acyl-CoA dehydrogenase: QWY16_02375, QWY16_05700, QWY16_16455.
* Links (S)-2-Methylbutanoyl-CoA and CoA. (S)-2-Methylbutanoyl-CoA + Enzyme N6-(dihydrolipoyl)lysine <=> CoA + [Dihydrolipoyllysine-residue (2-methylpropanoyl)transferase] S-(2-methylbutanoyl)dihydrolipoyllysine (R03174, EC 2.3.1.168). Catalysed by 2-oxoisovalerate dehydrogenase E2 component (dihydrolipoyl transacylase): QWY16_08685.
* 5-Phosphoribosylamine <=> 5'-Phosphoribosylglycinamide. ATP + 5-Phosphoribosylamine + Glycine <=> ADP + Orthophosphate + 5'-Phosphoribosylglycinamide (R04144, EC 6.3.4.13). Catalysed by phosphoribosylamine---glycine ligase: purD (QWY16_05090).
* 5'-Phosphoribosylglycinamide <=> 5'-Phosphoribosyl-N-formylglycinamide. 10-Formyltetrahydrofolate + 5'-Phosphoribosylglycinamide <=> Tetrahydrofolate + 5'-Phosphoribosyl-N-formylglycinamide (R04325, EC 2.1.2.2). Catalysed by phosphoribosylglycinamide formyltransferase 1: purN (QWY16_05080).
* 5'-Phosphoribosyl-N-formylglycinamide <=> 2-(Formamido)-N1-(5'-phosphoribosyl)acetamidine. ATP + 5'-Phosphoribosyl-N-formylglycinamide + L-Glutamine + H2O <=> ADP + Orthophosphate + 2-(Formamido)-N1-(5'-phosphoribosyl)acetamidine + L-Glutamate (R04463, EC 6.3.5.3). Catalysed by phosphoribosylformylglycinamidine synthase subunit PurS: purS (QWY16_05055); phosphoribosylformylglycinamidine synthase subunit PurQ / glutaminase: purQ; phosphoribosylformylglycinamidine synthase subunit PurL: purL (QWY16_05065).
* 2-(Formamido)-N1-(5'-phosphoribosyl)acetamidine <=> Aminoimidazole ribotide. ATP + 2-(Formamido)-N1-(5'-phosphoribosyl)acetamidine <=> ADP + Orthophosphate + Aminoimidazole ribotide (R04208, EC 6.3.3.1). Catalysed by phosphoribosylformylglycinamidine cyclo-ligase: purM (QWY16_05075).
* Aminoimidazole ribotide <=> 5-Carboxyamino-1-(5-phospho-D-ribosyl)imidazole. ATP + Aminoimidazole ribotide + HCO3- <=> ADP + Orthophosphate + 5-Carboxyamino-1-(5-phospho-D-ribosyl)imidazole (R07404, EC 6.3.4.18). Catalysed by 5-(carboxyamino)imidazole ribonucleotide synthase: purK (QWY16_05040).
* 5-Carboxyamino-1-(5-phospho-D-ribosyl)imidazole <=> 1-(5-Phospho-D-ribosyl)-5-amino-4-imidazolecarboxylate (R07405, EC 5.4.99.18). Catalysed by 5-(carboxyamino)imidazole ribonucleotide mutase: purE (QWY16_05035).
* 1-(5-Phospho-D-ribosyl)-5-amino-4-imidazolecarboxylate <=> 1-(5'-Phosphoribosyl)-5-amino-4-(N-succinocarboxamide)-imidazole. ATP + 1-(5-Phospho-D-ribosyl)-5-amino-4-imidazolecarboxylate + L-Aspartate <=> ADP + Orthophosphate + 1-(5'-Phosphoribosyl)-5-amino-4-(N-succinocarboxamide)-imidazole (R04591, EC 6.3.2.6). Catalysed by phosphoribosylaminoimidazole-succinocarboxamide synthase: QWY16_05050.
* 1-(5'-Phosphoribosyl)-5-amino-4-(N-succinocarboxamide)-imidazole <=> 1-(5'-Phosphoribosyl)-5-amino-4-imidazolecarboxamide. 1-(5'-Phosphoribosyl)-5-amino-4-(N-succinocarboxamide)-imidazole <=> Fumarate + 1-(5'-Phosphoribosyl)-5-amino-4-imidazolecarboxamide (R04559, EC 4.3.2.2). Catalysed by adenylosuccinate lyase: purB (QWY16_05045).
* 1-(5'-Phosphoribosyl)-5-amino-4-imidazolecarboxamide <=> 1-(5'-Phosphoribosyl)-5-formamido-4-imidazolecarboxamide. 10-Formyltetrahydrofolate + 1-(5'-Phosphoribosyl)-5-amino-4-imidazolecarboxamide <=> Tetrahydrofolate + 1-(5'-Phosphoribosyl)-5-formamido-4-imidazolecarboxamide (R04560, EC 2.1.2.3). Catalysed by phosphoribosylaminoimidazolecarboxamide formyltransferase / IMP cyclohydrolase: purH.
* 2-Octaprenyl-6-methoxy-1,4-benzoquinone <=> 2-Octaprenyl-3-methyl-6-methoxy-1,4-benzoquinone. 2-Octaprenyl-6-methoxy-1,4-benzoquinone + S-Adenosyl-L-methionine <=> 2-Octaprenyl-3-methyl-6-methoxy-1,4-benzoquinone + S-Adenosyl-L-homocysteine (R04990). Catalysed by demethylmenaquinone methyltransferase / 2-methoxy-6-polyprenyl-1,4-benzoquinol methylase: QWY16_12060.
* UDP-glucose <=> D-Glucose 1-phosphate. UTP + D-Glucose 1-phosphate <=> Diphosphate + UDP-glucose (R00289, EC 2.7.7.9). Catalysed by UTP--glucose-1-phosphate uridylyltransferase: galU (QWY16_14685), galU (QWY16_14875).
* D-Fructose <=> D-Fructose 6-phosphate. ATP + D-Fructose <=> ADP + D-Fructose 6-phosphate (R00760, EC 2.7.1.4). Catalysed by fructokinase: QWY16_11340, QWY16_16835.
* Sucrose 6'-phosphate <=> Sucrose. Sucrose 6'-phosphate + H2O <=> Sucrose + Orthophosphate (R00805, EC 3.1.3.24). Catalysed by sucrose-6-phosphatase: QWY16_02610.
* Sucrose <=> D-Fructose. Sucrose + H2O <=> D-Fructose + D-Glucose (R00801, EC 3.2.1.20, 3.2.1.26). Catalysed by alpha-glucosidase: QWY16_03430, QWY16_04955; beta-fructofuranosidase: QWY16_11345.
* (S)-3-Methyl-2-oxopentanoic acid + Enzyme N6-(lipoyl)lysine <=> [Dihydrolipoyllysine-residue (2-methylpropanoyl)transferase] S-(2-methylbutanoyl)dihydrolipoyllysine + CO2 (R04225, EC 1.2.4.4). Catalysed by 2-oxoisovalerate dehydrogenase E1 component subunit alpha: QWY16_08675; 2-oxoisovalerate dehydrogenase E1 component subunit beta: QWY16_08680.
* Enzyme N6-(dihydrolipoyl)lysine + NAD+ <=> Enzyme N6-(lipoyl)lysine + NADH + H+ (R07618, EC 1.8.1.4). Catalysed by dihydrolipoyl dehydrogenase: lpdA.

Other genes on the map
* QWY16_16435: nitric oxide synthase oxygenase [K00491; EC 1.14.14.47]
* ppdK (QWY16_10615): (GenBank) pyruvate, phosphate dikinase [K01006; EC 2.7.9.1]
* plsX (QWY16_12885): (GenBank) phosphate acyltransferase PlsX [K03621; EC 2.3.1.274]

Modules complete in this genome
* Valine/isoleucine biosynthesis, pyruvate => valine / 2-oxobutanoate => isoleucine (M00019)
* Cysteine biosynthesis, serine => cysteine (M00021)
* Shikimate pathway, phosphoenolpyruvate + erythrose-4P => chorismate (M00022)
* Riboflavin biosynthesis, plants and bacteria, GTP => riboflavin/FMN/FAD (M00125)
* C10-C20 isoprenoid biosynthesis, bacteria (M00364)
* Histidine biosynthesis, PRPP => histidine (M00026)
* Glyoxylate cycle (M00012)
* Menaquinone biosynthesis, chorismate (+ polyprenyl-PP) => menaquinol (M00116)
* Pantothenate biosynthesis, valine/L-aspartate => pantothenate (M00119)
* Threonine biosynthesis, aspartate => homoserine => threonine (M00018)
* C5 isoprenoid biosynthesis, non-mevalonate pathway (M00096)
* Leucine biosynthesis, 2-oxoisovalerate => 2-oxoisocaproate (M00432)
